Eubacterium hallii DSM 3353 (danielan49378-dotcom/spatial-dfba-microbiome): Cell Envelope Biosynthesis
Organism: Anaerobutyricum hallii DSM 3353
42 reactions and 31 genes.
The model file names no subsystems; reactions are grouped by the subsystem or pathway that their identifiers have in BiGG, VMH, KEGG or MetaCyc, so a group may be only a fragment of its pathway.

reaction | equation | compartment | EC | gene rule | PMID
UDPGALM: UDPgalactopyranose mutase | UDP-D-galactose(2-) => UDP-D-galacto-1,4-furanose | cytosol | 5.4.99.9 | 411469.3.peg.2665 | -
3OAR40: 3-oxoacyl-[acyl-carrier-protein] reductase (n-C4:0) | Acetoacetyl-ACP + Proton + Nicotinamide adenine dinucleotide phosphate - reduced <=> (R)-3-hydroxybutanoyl-ACP + Nicotinamide adenine dinucleotide phosphate | cytosol | 1.1.1.100 | 411469.3.peg.1581 or 411469.3.peg.1764 or 411469.3.peg.1954 or 411469.3.peg.56 | -
3HAD40: 3-hydroxyacyl-[acyl-carrier-protein] dehydratase (n-C4:0) | (R)-3-hydroxybutanoyl-ACP => But-2-enoyl-ACP + Water | cytosol | 4.2.1.58 | 411469.3.peg.1957 | -
3OAS100: 3-oxoacyl-[acyl-carrier-protein] synthase (n-C10:0) | Proton + Malonyl-[acyl-carrier protein] + Octanoyl-ACP (n-C8:0ACP) => 3-oxodecanoyl-ACP + Acyl carrier protein + Carbon dioxide | cytosol | 2.3.1.86 | 411469.3.peg.1950 and 411469.3.peg.1955 | -
3OAR100: 3-oxoacyl-[acyl-carrier-protein] reductase (n-C10:0) | 3-oxodecanoyl-ACP + Proton + Nicotinamide adenine dinucleotide phosphate - reduced <=> (R)-3-hydroxydecanoyl-ACP + Nicotinamide adenine dinucleotide phosphate | cytosol | 1.1.1.100, 2.3.1.-, 2.3.1.85 | 411469.3.peg.1581 or 411469.3.peg.1764 or 411469.3.peg.1954 or 411469.3.peg.56 | -
3HAD100: 3-hydroxyacyl-[acyl-carrier-protein] dehydratase (n-C10:0) | (R)-3-hydroxydecanoyl-ACP => Water + (2E)-decenoyl-ACP | cytosol | 2.3.1.-, 2.3.1.85, 2.3.1.86 | 411469.3.peg.1957 | -
3OAS120: 3-oxoacyl-[acyl-carrier-protein] synthase (n-C12:0) | Decanoyl-ACP (n-C10:0ACP) + Proton + Malonyl-[acyl-carrier protein] => 3-oxododecanoyl-ACP + Acyl carrier protein + Carbon dioxide | cytosol | 2.3.1.86 | 411469.3.peg.1950 and 411469.3.peg.1955 | -
3OAR120: 3-oxoacyl-[acyl-carrier-protein] reductase (n-C12:0) | 3-oxododecanoyl-ACP + Proton + Nicotinamide adenine dinucleotide phosphate - reduced <=> R-3-Hydroxydodecanoyl-ACP + Nicotinamide adenine dinucleotide phosphate | cytosol | 1.1.1.100, 2.3.1.-, 2.3.1.85 | 411469.3.peg.1581 or 411469.3.peg.1764 or 411469.3.peg.1954 or 411469.3.peg.56 | -
3HAD120: 3-hydroxyacyl-[acyl-carrier-protein] dehydratase (n-C12:0) | R-3-Hydroxydodecanoyl-ACP => Water + (2E)-dodecenoyl-ACP | cytosol | 2.3.1.-, 2.3.1.85, 2.3.1.86 | 411469.3.peg.1957 | -
3OAS140: 3-oxoacyl-[acyl-carrier-protein] synthase (n-C14:0) | Dodecanoyl-ACP (n-C12:0ACP) + Proton + Malonyl-[acyl-carrier protein] => 3-oxotetradecanoyl-ACP + Acyl carrier protein + Carbon dioxide | cytosol | 2.3.1.86 | 411469.3.peg.1950 and 411469.3.peg.1955 | -
3OAR140: 3-oxoacyl-[acyl-carrier-protein] reductase (n-C14:0) | 3-oxotetradecanoyl-ACP + Proton + Nicotinamide adenine dinucleotide phosphate - reduced <=> (R)-3-hydroxytetradecanoyl-ACP + Nicotinamide adenine dinucleotide phosphate | cytosol | 1.1.1.100, 2.3.1.-, 2.3.1.85 | 411469.3.peg.1581 or 411469.3.peg.1764 or 411469.3.peg.1954 or 411469.3.peg.56 | -
3HAD140: 3-hydroxyacyl-[acyl-carrier-protein] dehydratase (n-C14:0) | (R)-3-hydroxytetradecanoyl-ACP => Water + (2E)-tetradecenoyl-ACP | cytosol | 2.3.1.-, 2.3.1.85, 2.3.1.86 | 411469.3.peg.1957 | -
3OAS160: 3-oxoacyl-[acyl-carrier-protein] synthase (n-C16:0) | Proton + Malonyl-[acyl-carrier protein] + Myristoyl-ACP (n-C14:0ACP) => 3-oxohexadecanoyl-ACP + Acyl carrier protein + Carbon dioxide | cytosol | 2.3.1.86 | 411469.3.peg.1950 and 411469.3.peg.1955 | -
3OAR160: 3-oxoacyl-[acyl-carrier-protein] reductase (n-C16:0) | 3-oxohexadecanoyl-ACP + Proton + Nicotinamide adenine dinucleotide phosphate - reduced <=> (R)-3-hydroxypalmitoyl-ACP + Nicotinamide adenine dinucleotide phosphate | cytosol | 1.1.1.100, 2.3.1.-, 2.3.1.85 | 411469.3.peg.1581 or 411469.3.peg.1764 or 411469.3.peg.1954 or 411469.3.peg.56 | -
3HAD160: 3-hydroxyacyl-[acyl-carrier-protein] dehydratase (n-C16:0) | (R)-3-hydroxypalmitoyl-ACP => Water + (2E)-hexadecenoyl-ACP | cytosol | 2.3.1.-, 2.3.1.85, 2.3.1.86 | 411469.3.peg.1957 | -
3OAS180: 3-oxoacyl-[acyl-carrier-protein] synthase (n-C18:0) | Proton + Malonyl-[acyl-carrier protein] + Palmitoyl-ACP (n-C16:0ACP) => 3-oxostearoyl-ACP + Acyl carrier protein + Carbon dioxide | cytosol | 2.3.1.41 | 411469.3.peg.1950 and 411469.3.peg.1955 | -
3OAR180: 3-oxoacyl-[acyl-carrier-protein] reductase (n-C18:0) | 3-oxostearoyl-ACP + Proton + Nicotinamide adenine dinucleotide phosphate - reduced <=> 3-hydroxyoctodecanoyl-ACP + Nicotinamide adenine dinucleotide phosphate | cytosol | 1.1.1.100 | 411469.3.peg.1581 or 411469.3.peg.1764 or 411469.3.peg.1954 or 411469.3.peg.56 | -
3HAD180: 3-hydroxyacyl-[acyl-carrier-protein] dehydratase (n-C18:0) | 3-hydroxyoctodecanoyl-ACP => Water + (2E)-octadecenoyl-ACP | cytosol | 2.3.1.-, 4.2.1.-, 4.2.1.61 | 411469.3.peg.1957 | -
3OAS60: 3-oxoacyl-[acyl-carrier-protein] synthase (n-C6:0) | Butyryl-ACP (n-C4:0ACP) + Proton + Malonyl-[acyl-carrier protein] => 3-oxohexanoyl-ACP + Acyl carrier protein + Carbon dioxide | cytosol | 2.3.1.86 | 411469.3.peg.1950 and 411469.3.peg.1955 | -
3OAR60: 3-oxoacyl-[acyl-carrier-protein] reductase (n-C6:0) | 3-oxohexanoyl-ACP + Proton + Nicotinamide adenine dinucleotide phosphate - reduced <=> R-3-Hydroxyhexanoyl-ACP + Nicotinamide adenine dinucleotide phosphate | cytosol | 1.1.1.100, 2.3.1.-, 2.3.1.85 | 411469.3.peg.1581 or 411469.3.peg.1764 or 411469.3.peg.1954 or 411469.3.peg.56 | -
3HAD60: 3-hydroxyacyl-[acyl-carrier-protein] dehydratase (n-C6:0) | R-3-Hydroxyhexanoyl-ACP => Water + (2E)-Hexenoyl-ACP | cytosol | 2.3.1.-, 2.3.1.85, 2.3.1.86 | 411469.3.peg.1957 | -
3OAS80: 3-oxoacyl-[acyl-carrier-protein] synthase (n-C8:0) | Proton + Hexanoyl-ACP (n-C6:0ACP) + Malonyl-[acyl-carrier protein] => 3-oxooctanoyl-ACP + Acyl carrier protein + Carbon dioxide | cytosol | 2.3.1.86 | 411469.3.peg.1950 and 411469.3.peg.1955 | -
3OAR80: 3-oxoacyl-[acyl-carrier-protein] reductase (n-C8:0) | 3-oxooctanoyl-ACP + Proton + Nicotinamide adenine dinucleotide phosphate - reduced <=> (R)-3-hydroxyoctanoyl-ACP + Nicotinamide adenine dinucleotide phosphate | cytosol | 1.1.1.100, 2.3.1.-, 2.3.1.85 | 411469.3.peg.1581 or 411469.3.peg.1764 or 411469.3.peg.1954 or 411469.3.peg.56 | -
3HAD80: 3-hydroxyacyl-[acyl-carrier-protein] dehydratase (n-C8:0) | (R)-3-hydroxyoctanoyl-ACP => Water + (2E)-octenoyl-ACP | cytosol | 2.3.1.-, 2.3.1.85, 2.3.1.86 | 411469.3.peg.1957 | -
G1PACT: Glucosamine-1-phosphate N-acetyltransferase | Acetyl-CoA + D-Glucosamine 1-phosphate => N-Acetyl-D-glucosamine 1-phosphate + Coenzyme A + Proton | cytosol | 2.3.1.157, 2.3.1.4 | 411469.3.1676_4_5.peg | -
UAGDP: UDP-N-Acetylglucosamine Diphosphorylase | N-Acetyl-D-glucosamine 1-phosphate + Proton + UTP => Diphosphate + UDP-N-acetyl-alpha-D-glucosamine(2-) | cytosol | 2.7.7.23 | 411469.3.1676_4_5.peg | -
UAG2E: UDP-N-acetylglucosamine 2-epimerase | UDP-N-acetyl-alpha-D-glucosamine(2-) <=> UDP-N-acetyl-D-mannosamine | cytosol | 5.1.3.14 | - | -
ACGAMT: UDP-N-acetylglucosamine:undecaprenylphosphate N-acetylglucosamine -1-phosphate transferase | UDP-N-acetyl-alpha-D-glucosamine(2-) + Undecaprenyl phosphate => UMP + Undecaprenyl diphospho-N-acetyl-glucosamine | cytosol | - | - | -
UAGPT3: UDP-N-acetylglucosamine-N-acetylmuramyl-(pentapeptide)pyrophosphoryl-undecaprenol N-acetylglucosamine transferase | UDP-N-acetyl-alpha-D-glucosamine(2-) + Undecaprenyl-diphospho-N-acetylmuramoyl-L-alanyl-D-glutamyl-meso-2,6-diaminopimeloyl-D-alanyl-D-alanine => Proton + Undecaprenyl-diphospho-N-acetylmuramoyl-(N-acetylglucosamine)-L-ala-D-glu-meso-2,6-diaminopimeloyl-D-ala-D-ala + UDP | cytosol | 2.4.1.227 | 411469.3.peg.284 | -
GF6PTA: Glutamine-Fructose-6-Phosphate Transaminase | D-Fructose 6-phosphate + L-glutamine => D-Glucosamine 6-phosphate + L-glutamate | cytosol | 2.6.1.16 | 411469.3.1782.peg or 411469.3.2219.peg or 411469.3.2555.peg | -
PGAMT: Phosphoglucosamine mutase | D-Glucosamine 1-phosphate <=> D-Glucosamine 6-phosphate | cytosol | 5.4.2.10 | 411469.3.1022_3.peg or 411469.3.2218_3.peg or 411469.3.2556_3.peg or 411469.3.2647_3.peg or 411469.3.2698_3.peg | -
GLUR: Glutamate racemase | D-Glutamate <=> L-glutamate | cytosol | 5.1.1.3 | 411469.3.1975.peg | -
UAPGR: UDP-N-acetylenolpyruvoylglucosamine reductase | Proton + Nicotinamide adenine dinucleotide phosphate - reduced + UDP-N-acetyl-3-O-(1-carboxyvinyl)-D-glucosamine => Nicotinamide adenine dinucleotide phosphate + UDP-N-acetylmuramate | cytosol | 1.3.1.98 | 411469.3.peg.2030 | -
UAMAS: UDP-N-acetylmuramoyl-L-alanine synthetase | L-alanine + ATP-energy + UDP-N-acetylmuramate => ADP + Proton + Hydrogenphosphate + UDP-N-acetylmuramoyl-L-alanine | cytosol | 6.3.2.8 | 411469.3.peg.2203 | -
UAMAGS: UDP-N-acetylmuramoyl-L-alanyl-D-glutamate synthetase | ATP-energy + D-Glutamate + UDP-N-acetylmuramoyl-L-alanine => ADP + Proton + Hydrogenphosphate + UDP-N-acetylmuramoyl-L-alanyl-D-glutamate | cytosol | 6.3.2.9 | 411469.3.peg.2107 | -
UAAGDS: UDP-N-acetylmuramoyl-L-alanyl-D-glutamyl-meso-2,6-diaminopimelate synthetase | Meso-2,6-Diaminoheptanedioate + ATP-energy + UDP-N-acetylmuramoyl-L-alanyl-D-glutamate => ADP + Proton + Hydrogenphosphate + UDP-N-acetylmuramoyl-L-alanyl-D-gamma-glutamyl-meso-2,6-diaminopimelate | cytosol | 6.3.2.13 | 411469.3.peg.2087 | -
UGMDDS: UDP-N-acetylmuramoyl-L-alanyl-D-glutamyl-meso-2,6-diaminopimeloyl-D-alanyl-D-alanine synthetase | D-Alanyl-D-alanine + ATP-energy + UDP-N-acetylmuramoyl-L-alanyl-D-gamma-glutamyl-meso-2,6-diaminopimelate => ADP + Proton + Hydrogenphosphate + UDP-N-acetylmuramoyl-L-alanyl-D-glutamyl-meso-2,6-diaminopimeloyl-D-alanyl-D-alanine | cytosol | 6.3.2.10 | 411469.3.peg.2708 | -
PAPPT3: Phospho-N-acetylmuramoyl-pentapeptide-transferase (meso-2,6-diaminopimelate) | Undecaprenyl phosphate + UDP-N-acetylmuramoyl-L-alanyl-D-glutamyl-meso-2,6-diaminopimeloyl-D-alanyl-D-alanine => Undecaprenyl-diphospho-N-acetylmuramoyl-L-alanyl-D-glutamyl-meso-2,6-diaminopimeloyl-D-alanyl-D-alanine + UMP | cytosol | 2.7.8.13 | 411469.3.peg.2106 | -
UDCPDP: Undecaprenyl-diphosphatase | Water + Undecaprenyl diphosphate => Proton + Hydrogenphosphate + Undecaprenyl phosphate | cytosol | - | 411469.3.peg.1706 | -
G1PTT: Glucose-1-Phosphate Thymidylyltransferase | DTTP + D-Glucose 1-phosphate + Proton => DTDP-glucose(2-) + Diphosphate | cytosol | 2.7.7.24 | 411469.3.peg.194 or 411469.3.peg.27 | -
TDPGDH: DTDPglucose 4, 6-Dehydratase | DTDP-glucose(2-) => DTDP-4-dehydro-6-deoxy-alpha-D-glucose(2-) + Water | cytosol | 4.2.1.46 | 411469.3.peg.2215 or 411469.3.peg.28 | -
TDPDRE: DTDP-4-Dehydrorhamnose 3, 5-Epimerase | DTDP-4-dehydro-6-deoxy-alpha-D-glucose(2-) => DTDP-4-dehydro-6-deoxy-L-mannose(2-) | cytosol | 5.1.3.13 | 411469.3.peg.30 | -

Genes: 411469.3.peg.2665, 411469.3.peg.1957, 411469.3.peg.1581, 411469.3.peg.1764, 411469.3.peg.1954, 411469.3.peg.56, 411469.3.peg.1950, 411469.3.peg.1955, 411469.3.1676_4_5.peg, 411469.3.1782.peg, 411469.3.2219.peg, 411469.3.2555.peg, 411469.3.1975.peg, 411469.3.peg.2106, 411469.3.1022_3.peg, 411469.3.2218_3.peg, 411469.3.2556_3.peg, 411469.3.2647_3.peg, 411469.3.2698_3.peg, 411469.3.peg.2087, 411469.3.peg.284, 411469.3.peg.2107, 411469.3.peg.2203, 411469.3.peg.2030, 411469.3.peg.1706, 411469.3.peg.2708, 411469.3.peg.194, 411469.3.peg.27, 411469.3.peg.30, 411469.3.peg.2215, 411469.3.peg.28